pyruvate fermentation to propanoate I in an organism or community that the file does not name
Subsystem of output_pathwaytools_UTI89 (PaulineGHG/aucomana), a genome-scale metabolic model of an organism or community that the file does not name. It holds 4 reactions and 13 genes.

1. fumarate hydratase class I, anaerobic
   (S)-malate <-> H2O + fumarate  (cytosol)
   Genes: (UTI89_C1799) or (UTI89_C4715) or (UTI89_C1800)

2. fumarate reductase 13 kDa hydrophobic protein
   a menaquinol + fumarate <-> a menaquinone + succinate  (cytosol)
   Genes: (UTI89_C4754) or (UTI89_C4751) or (UTI89_C4752) or (UTI89_C4753)

3. hypothetical oxidoreductase YbiC
   (S)-malate + NAD+ <-> oxaloacetate + NADH + H+  (cytosol)
   Genes: (UTI89_C0804) or (UTI89_C2490) or (UTI89_C1697) or (UTI89_C3667) or (UTI89_C4117)

4. putative conserved protein
   (R)-methylmalonyl-CoA <-> succinyl-CoA  (cytosol)
   Genes: UTI89_C3303

Genes: UTI89_C1799, UTI89_C4715, UTI89_C1800, UTI89_C0804, UTI89_C2490, UTI89_C1697, UTI89_C3667, UTI89_C4117, UTI89_C3303, UTI89_C4754, UTI89_C4751, UTI89_C4752, UTI89_C4753